Propanoate metabolism in Mycobacterium tuberculosis KZN 4207
Subsystem of Path2Models BMID000000141984, a genome-scale metabolic model of Mycobacterium tuberculosis KZN 4207. It holds 20 reactions and 51 genes.
The model assigns no subsystems; reactions are grouped by the KEGG pathway of their KEGG reaction, so a group may be only a fragment of its pathway. Arrows are two-way because the pipeline did not curate directions.

1. Acetyl-CoA:acetyl-CoA C-acetyltransferase, EC 2.3.1.16, 2.3.1.9
   CoA + acetoacetyl-CoA(4-) ⇌ 2 acetyl-CoA(4-)  (intracellular)
   Genes: TBSG_00248 or TBSG_02138 or TBSG_02669 or TBSG_02863 or TBSG_02929 or TBSG_03095 or TBSG_03151 or TBSG_03589 or TBSG_03612 or TBSG_03622

2. 3-Oxopropanoate:NAD+ oxidoreductase (decarboxylating, CoA-acetylating), EC 1.2.1.-, 1.2.1.18, 1.2.1.27
   CoA + 3-oxopropanoate + NAD(+) ⇌ NADH(2-) + CO(2) + acetyl-CoA(4-)  (intracellular)
   Genes: TBSG_00771 or MetaCyc_GH4Y_779_MONOMER

3. 3-Oxopropanoate:NADP+ oxidoreductase (decarboxylating, CoA-acetylating), EC 1.2.1.-, 1.2.1.18
   CO(2) + acetyl-CoA(4-) + NADPH ⇌ CoA + 3-oxopropanoate + NADP(+)  (intracellular)
   Genes: TBSG_00771

4. beta-alanine:2-oxoglutarate aminotransferase, EC 2.6.1.19, 2.6.1.55
   3-oxopropanoate + L-glutamate ⇌ beta-alanine zwitterion + 2-oxoglutarate  (intracellular)
   Genes: TBSG_01393 or MetaCyc_GH4Y_1414_MONOMER

5. L-Alanine:3-oxopropanoate aminotransferase, EC 2.6.1.18
   3-oxopropanoate + L-alanine zwitterion ⇌ beta-alanine zwitterion + pyruvate  (intracellular)
   Genes: TBSG_01393

6. 3-oxopropanoate:NADP+ oxidoreductase (CoA-malonylating), EC 1.2.1.-, 1.2.1.18, 1.2.1.75
   H(+) + malonyl-CoA(5-) + NADPH ⇌ CoA + 3-oxopropanoate + NADP(+)  (intracellular)
   Genes: TBSG_00771

7. Acetyl-CoA:carbon-dioxide ligase (ADP-forming), EC 6.4.1.2
   H(+) + malonyl-CoA(5-) + ADP + phosphate ⇌ acetyl-CoA(4-) + ATP + bicarbonate  (intracellular)
   Genes: TBSG_03105 or TBSG_01481 or TBSG_03356

8. Propanoyl-CoA:carbon-dioxide ligase (ADP-forming), EC 6.4.1.3
   H(+) + (S)-methylmalonyl-CoA(5-) + ADP + phosphate ⇌ ATP + bicarbonate + propionyl-CoA(4-)  (intracellular)
   Genes: TBSG_03035 or TBSG_03351

9. (S)-Methylmalonate semialdehyde:NAD+ oxidoreductase (CoA-propanoylating), EC 1.2.1.27
   CoA + NAD(+) + (S)-methylmalonate semialdehyde ⇌ NADH(2-) + CO(2) + propionyl-CoA(4-)  (intracellular)
   Genes: TBSG_00771

10. 3-Oxopropanoate:NAD+ oxidoreductase (decarboxylating, CoA-acetylating), EC 1.2.1.18
   H(+) + NADH(2-) + (R)-methylmalonyl-CoA(5-) ⇌ CoA + NAD(+) + (S)-methylmalonate semialdehyde  (intracellular)
   Genes: TBSG_00771

11. Propane-1,3-diol:NAD+ 1-oxidoreductase, EC 1.1.1.1, 1.1.1.202
   H(+) + NADH(2-) + propanal ⇌ propan-1-ol + NAD(+)  (intracellular)
   Genes: MetaCyc_GH4Y_2173_MONOMER

12. propanoyl-CoA:phosphate propanoyltransferase, EC 2.3.1.8, 2.3.1.n10
   CoA + propanoyl phosphate ⇌ propionyl-CoA(4-) + phosphate  (intracellular)
   Genes: TBSG_00412

13. Propionyladenylate:CoA propionyltransferase, EC 6.2.1.1, 6.2.1.17
   H(+) + AMP + propionyl-CoA(4-) ⇌ CoA + propanoyl-AMP(1-)  (intracellular)
   Genes: TBSG_03733

14. ATP:propanoate adenylyltransferase, EC 2.8.3.1, 6.2.1.1, 6.2.1.17
   H(+) + ATP + propionate ⇌ diphosphate(3-) + propanoyl-AMP(1-)  (intracellular)
   Genes: TBSG_03733

15. 3-Hydroxypropionyl-CoA hydro-lyase, EC 4.2.1.116, 4.2.1.17
   H2O + acryloyl-CoA(4-) ⇌ 3-hydroxypropanoyl-CoA(4-)  (intracellular)
   Genes: TBSG_00225 or TBSG_00461 or TBSG_00645 or TBSG_00690 or TBSG_00692 or TBSG_00935 or TBSG_01150 or TBSG_01305 or TBSG_01498 or TBSG_02067 or TBSG_02521 or TBSG_02856 or TBSG_02857 or TBSG_02933 or TBSG_02934 or TBSG_03037 or TBSG_03104 or TBSG_03150 or TBSG_03447 or TBSG_03448 or TBSG_03582 or TBSG_03616 or TBSG_03844

16. 2-Hydroxybutane-1,2,3-tricarboxylate hydro-lyase, EC 4.2.1.79
   (2R,3S)-2-methylcitrate ⇌ (Z)-but-2-ene-1,2,3-tricarboxylate + H2O  (intracellular)
   Genes: TBSG_02868

17. ATP:propanoate phosphotransferase, EC 2.7.2.1, 2.7.2.15
   ATP + propionate ⇌ propanoyl phosphate + ADP  (intracellular)
   Genes: TBSG_00413

18. Succinate:CoA ligase (ADP-forming), EC 6.2.1.4, 6.2.1.5
   ADP + phosphate + succinyl-CoA(5-) ⇌ CoA + succinate(2-) + ATP  (intracellular)
   Genes: TBSG_03057 or TBSG_03058

19. Succinate:CoA ligase (GDP-forming), EC 6.2.1.4
   H(+) + CoA + succinate(2-) + GTP ⇌ GDP(2-) + phosphate + succinyl-CoA(5-)  (intracellular)
   Genes: TBSG_03057 or TBSG_03058

20. (R)-Methylmalonyl-CoA CoA-carbonylmutase, EC 5.4.99.2
   succinyl-CoA(5-) ⇌ (R)-methylmalonyl-CoA(5-)  (intracellular)
   Genes: TBSG_02498 or TBSG_02499

Genes: TBSG_03057, TBSG_03058, TBSG_00248, TBSG_02138, TBSG_02669, TBSG_02863, TBSG_02929, TBSG_03095, TBSG_03151, TBSG_03589, TBSG_03612, TBSG_03622, TBSG_02498, TBSG_02499, TBSG_03035, TBSG_03351, TBSG_00771, TBSG_00225, TBSG_00461, TBSG_00645, TBSG_00690, TBSG_00692, TBSG_00935, TBSG_01150, TBSG_01305, TBSG_01498, TBSG_02067, TBSG_02521, TBSG_02856, TBSG_02857, TBSG_02933, TBSG_02934, TBSG_03037, TBSG_03104, TBSG_03150, TBSG_03447, TBSG_03448, TBSG_03582, TBSG_03616, TBSG_03844, MetaCyc_GH4Y_779_MONOMER, TBSG_01393, MetaCyc_GH4Y_1414_MONOMER, TBSG_03105, TBSG_01481, TBSG_03356, TBSG_00412, TBSG_02868, TBSG_03733, TBSG_00413, MetaCyc_GH4Y_2173_MONOMER